Biosynthesis of ansamycins in Spirochaeta caldaria (strain ATCC 51460 / DSM 7334 / H1)
Subsystem of Path2Models BMID000000141946, a genome-scale metabolic model of Spirochaeta caldaria (strain ATCC 51460 / DSM 7334 / H1). It holds 1 reaction and 3 genes.
The model assigns no subsystems; reactions are grouped by the KEGG pathway of their KEGG reaction, so a group may be only a fragment of its pathway. Arrows are two-way because the pipeline did not curate directions.

1. sedoheptulose-7-phosphate:D-glyceraldehyde-3-phosphate glycolaldehydetransferase, EC 2.2.1.-, 2.2.1.1
   sedoheptulose 7-phosphate(2-) + 1-deoxy-1-imino-D-erythrose 4-phosphate <=> 3-amino-3-deoxy-D-fructose 6-phosphate + D-ribose 5-phosphate  (intracellular)
   Genes: Spica_0248 or Spica_2087 or Spica_2088